One subsystem of Model Exported from COBRA Toolbox (gibbslab/GSMs), a genome-scale metabolic model of an organism or community that the file does not name: 9 reactions and 19 genes.
The model file names no subsystems; reactions are grouped by the subsystem or pathway that their identifiers have in BiGG, VMH, KEGG or MetaCyc, so a group may be only a fragment of its pathway.

- Carbonic acid ⇌ H2O + CO2 in the cytosol. Carbonic acid hydro-lyase, encoded by (102589374 and 102591490 and 102599109 and 102604042) or (102581683 and 102602780 and 102589383 and 102590661 and 102581352 and 102591252 and 102581001 and 102578758).
- H2O + CO2 → H+ + HCO3 in the cytosol. Carbonic acid hydro-lyase, encoded by (102589374 and 102591490 and 102599109 and 102604042) or (102581683 and 102602780 and 102589383 and 102590661 and 102581352 and 102591252 and 102581001 and 102578758).
- H+ + HCO3 + Cyanate → CO2 + Carbamate in the cytosol. Cyanate C-N-lyase, encoded by 102578903.
- ATP + Carbamate ⇌ ADP + Carbamoyl phosphate in the cytosol. ATP:carbamate phosphotransferase, encoded by 102581397 or (102604705 and 102589678).
- Carbamate ⇌ NH3 + CO2 in the cytosol. carbamate hydro-lyase, no gene assigned.
- 2 H2O + Nitrile → NH3 + Carboxylate in the cytosol. Nitrile aminohydrolase, no gene assigned.
- H2O + NADP+ + Nitrite ⇌ H+ + NADPH + Nitrate in the cytosol. NADPH:nitrate oxidoreductase, encoded by 102577728.
- NADH + H+ + Nitrate → H2O + NAD+ + Nitrite in the cytosol. NADH:nitrate oxidoreductase, encoded by 102577728.
- 6 H+ + 6 Reduced ferredoxin + Nitrite → 2 H2O + NH3 + 6 Oxidized ferredoxin in the cytosol. Ammonia:ferredoxin oxidoreductase, encoded by 102596437 and 102581851.

Genes: 102589374, 102591490, 102599109, 102604042, 102581683, 102602780, 102589383, 102590661, 102581352, 102591252, 102581001, 102578758, 102577728, 102581397, 102604705, 102589678, 102578903, 102596437, 102581851

Subsystem: Nitrogen metabolism